Pathway: Biosynthesis of secondary metabolites - Verrucomicrobia bacterium S94 (part 2 of 2)
KEGG pathway vbs01110
Organism: Verrucomicrobia bacterium S94 (Prokaryotes > Bacteria > Verrucomicrobiota > unclassified Verrucomicrobia)
The steps and any description are KEGG's general ones. This genome's genes are matched to them by orthology.

Further reactions:
* Acetate <=> Acetyl-CoA. ATP + Acetate + CoA <=> AMP + Diphosphate + Acetyl-CoA (R00235, EC 6.2.1.1). Catalysed by acetyl-CoA synthetase: acs (EGM51_07055).
* cis-beta-D-Glucosyl-2-hydroxycinnamate <=> cis-2-Hydroxycinnamate. cis-beta-D-Glucosyl-2-hydroxycinnamate + H2O <=> cis-2-Hydroxycinnamate + D-Glucose (R04998, EC 3.2.1.21). Catalysed by beta-glucosidase: EGM51_05555; beta-glucosidase: EGM51_14205.
* Malonyl-CoA <=> Dodecanoyl-[acyl-carrier protein]. Malonyl-CoA + Acetyl-CoA <=> Dodecanoyl-[acyl-carrier protein] (R11671). Catalysed by 3-oxoacyl-[acyl-carrier protein] reductase: fabG (EGM51_03555), EGM51_13675; enoyl-[acyl-carrier protein] reductase I: EGM51_10895; [acyl-carrier-protein] S-malonyltransferase: fabD.
* L-Aspartate <=> Oxaloacetate. L-Aspartate + 2-Oxoglutarate <=> Oxaloacetate + L-Glutamate (R00355, EC 2.6.1.1). Catalysed by aspartate aminotransferase: EGM51_14335.
* Pyruvate <=> Phosphoenolpyruvate. ATP + Pyruvate + H2O <=> AMP + Phosphoenolpyruvate + Orthophosphate (R00199, EC 2.7.9.2). Catalysed by pyruvate, water dikinase: EGM51_13385.
* Pyruvate <=> Phosphoenolpyruvate. ATP + Pyruvate <=> ADP + Phosphoenolpyruvate (R00200, EC 2.7.1.40). Catalysed by pyruvate kinase: pyk (EGM51_13570).
* Pyruvate <=> Acetyl-CoA. Pyruvate + CoA + NAD+ <=> Acetyl-CoA + CO2 + NADH + H+ (R00209, EC 1.2.1.104). Catalysed by pyruvate dehydrogenase E1 component: aceE (EGM51_02975); dihydrolipoyl dehydrogenase: lpdA; pyruvate dehydrogenase E2 component (dihydrolipoyllysine-residue acetyltransferase): EGM51_02980.
* Pyruvate <=> Acetyl-CoA. 2 Reduced ferredoxin + Acetyl-CoA + CO2 + 2 H+ <=> 2 Oxidized ferredoxin + Pyruvate + CoA (R01196, EC 1.2.7.1, 1.2.7.11). Catalysed by 2-oxoglutarate/2-oxoacid ferredoxin oxidoreductase subunit alpha: EGM51_02070; 2-oxoglutarate/2-oxoacid ferredoxin oxidoreductase subunit beta: EGM51_02065; pyruvate-ferredoxin/flavodoxin oxidoreductase: nifJ (EGM51_02670).
* Oxaloacetate <=> Phosphoenolpyruvate. GTP + Oxaloacetate <=> GDP + Phosphoenolpyruvate + CO2 (R00431, EC 4.1.1.32). Catalysed by phosphoenolpyruvate carboxykinase (GTP): EGM51_04330.
* Oxaloacetate <=> Phosphoenolpyruvate. ITP + Oxaloacetate <=> IDP + Phosphoenolpyruvate + CO2 (R00726, EC 4.1.1.32). Catalysed by phosphoenolpyruvate carboxykinase (GTP): EGM51_04330.
* 4-Coumarate <=> 4-Hydroxystyrene. 4-Coumarate <=> 4-Hydroxystyrene + CO2 (R02952, EC 4.1.1.102). Catalysed by flavin prenyltransferase: EGM51_09625.
* Sinapyl alcohol <=> Syringyl lignin (R03919, EC 1.11.1.21). Catalysed by catalase-peroxidase: katG (EGM51_11730).
* L-Tyrosine <=> 3-(4-Hydroxyphenyl)pyruvate. L-Tyrosine + 2-Oxoglutarate <=> 3-(4-Hydroxyphenyl)pyruvate + L-Glutamate (R00734, EC 2.6.1.1, 2.6.1.9). Catalysed by aspartate aminotransferase: EGM51_14335; histidinol-phosphate aminotransferase: hisC, EGM51_06465.
* Coniferyl alcohol <=> Guaiacyl lignin (R02596, EC 1.11.1.21). Catalysed by catalase-peroxidase: katG.
* 4-Coumaryl alcohol <=> p-Hydroxyphenyl lignin (R04007, EC 1.11.1.21). Catalysed by catalase-peroxidase: katG.
* Dimethylallyl diphosphate <=> tRNA containing 6-isopentenyladenosine. Dimethylallyl diphosphate + tRNA adenine <=> Diphosphate + tRNA containing 6-isopentenyladenosine (R01122, EC 2.5.1.75). Catalysed by tRNA dimethylallyltransferase: miaA (EGM51_08970).
* Chorismate <=> 3-[(1-Carboxyvinyl)oxy]benzoate. Chorismate <=> 3-[(1-Carboxyvinyl)oxy]benzoate + H2O (R10666, EC 4.2.1.151). Catalysed by chorismate dehydratase: EGM51_09615.
* 3-[(1-Carboxyvinyl)oxy]benzoate <=> 6-Amino-6-deoxyfutalosine. S-Adenosyl-L-methionine + 3-[(1-Carboxyvinyl)oxy]benzoate + H2O <=> 6-Amino-6-deoxyfutalosine + L-Methionine + HCO3- (R10667, EC 2.5.1.120). Catalysed by aminodeoxyfutalosine synthase: mqnC (EGM51_03005).
* Dehypoxanthine futalosine <=> Cyclic dehypoxanthine futalosine. Dehypoxanthine futalosine + S-Adenosyl-L-methionine <=> Cyclic dehypoxanthine futalosine + 5'-Deoxyadenosine + L-Methionine (R08588, EC 1.21.98.1). Catalysed by cyclic dehypoxanthinyl futalosine synthase: mqnC.
* Cyclic dehypoxanthine futalosine <=> 1,4-Dihydroxy-6-naphthoate. Cyclic dehypoxanthine futalosine <=> 1,4-Dihydroxy-6-naphthoate + Glycerone (R08589, EC 4.1.99.29). Catalysed by 5,8-dihydroxy-2-naphthoate synthase: EGM51_09635.
* L-Valine <=> 3-Methyl-2-oxobutanoic acid. L-Valine + Pyruvate <=> 3-Methyl-2-oxobutanoic acid + L-Alanine (R01215, EC 2.6.1.66). Catalysed by valine--pyruvate aminotransferase: EGM51_16800.
* 2-Oxoglutarate <=> Succinyl-CoA. 2 Reduced ferredoxin + Succinyl-CoA + CO2 + 2 H+ <=> 2 Oxidized ferredoxin + 2-Oxoglutarate + CoA (R01197, EC 1.2.7.11, 1.2.7.3). Catalysed by 2-oxoglutarate/2-oxoacid ferredoxin oxidoreductase subunit alpha: EGM51_02070; 2-oxoglutarate/2-oxoacid ferredoxin oxidoreductase subunit beta: EGM51_02065.
* 2-Oxoglutarate <=> Succinyl-CoA. 2-Oxoglutarate + CoA + NAD+ <=> Succinyl-CoA + CO2 + NADH + H+ (R08549, EC 1.2.1.105). Catalysed by dihydrolipoyl dehydrogenase: lpdA.
* L-Glutamate <=> 2-Oxoglutarate. 2 L-Glutamate + NADP+ <=> L-Glutamine + 2-Oxoglutarate + NADPH + H+ (R00114, EC 1.4.1.13). Catalysed by glutamate synthase (NADPH) large chain: gltB (EGM51_13415); glutamate synthase (NADPH) small chain: gltA (EGM51_13405), EGM51_13410.
* L-Glutamate <=> L-Glutamyl 5-phosphate. ATP + L-Glutamate <=> ADP + L-Glutamyl 5-phosphate (R00239, EC 2.7.2.11). Catalysed by glutamate 5-kinase: proB (EGM51_15995).
* L-Glutamate <=> N-Acetyl-L-glutamate. Acetyl-CoA + L-Glutamate <=> CoA + N-Acetyl-L-glutamate (R00259, EC 2.3.1.1). Catalysed by glutamate N-acetyltransferase / amino-acid N-acetyltransferase: argJ (EGM51_11395); bifunctional N-acetylglutamate synthase/kinase: EGM51_13620.
* N-Acetyl-L-glutamate <=> N-Acetyl-L-glutamate 5-phosphate. ATP + N-Acetyl-L-glutamate <=> ADP + N-Acetyl-L-glutamate 5-phosphate (R02649, EC 2.7.2.8). Catalysed by acetylglutamate kinase: argB (EGM51_11390); bifunctional N-acetylglutamate synthase/kinase: EGM51_13620.
* L-Glutamate + L-Aspartate 4-semialdehyde <=> 2-Oxoglutarate + L-2,4-Diaminobutanoate (R06977, EC 2.6.1.76). Catalysed by diaminobutyrate-2-oxoglutarate transaminase: ectB (EGM51_05655).
* Uroporphyrinogen I <=> Coproporphyrinogen I. Uroporphyrinogen I <=> Coproporphyrinogen I + 4 CO2 (R04972, EC 4.1.1.37). Catalysed by uroporphyrinogen decarboxylase: EGM51_03025, EGM51_04815, EGM51_06195, EGM51_06875, EGM51_09700, EGM51_12925.
* Coproporphyrinogen III <=> Coproporphyrin III. Coproporphyrinogen III + 3 Oxygen <=> Coproporphyrin III + 3 Hydrogen peroxide (R04178, EC 1.3.3.15). Catalysed by protoporphyrinogen/coproporphyrinogen III oxidase: hemG.
* 3-Phospho-D-glycerate <=> 3-Phospho-D-glyceroyl phosphate. ATP + 3-Phospho-D-glycerate <=> ADP + 3-Phospho-D-glyceroyl phosphate (R01512, EC 2.7.2.3). Catalysed by phosphoglycerate kinase: EGM51_09000.
* 3-Phospho-D-glycerate <=> 3-Phosphonooxypyruvate. 3-Phospho-D-glycerate + NAD+ <=> 3-Phosphonooxypyruvate + NADH + H+ (R01513, EC 1.1.1.95). Catalysed by D-3-phosphoglycerate dehydrogenase / 2-oxoglutarate reductase: EGM51_11430.
* L-Serine <=> Pyruvate. L-Serine <=> Pyruvate + Ammonia (R00220, EC 4.3.1.19). Catalysed by threonine dehydratase: EGM51_13310.
* O-Phospho-L-serine <=> 3-Phosphonooxypyruvate. O-Phospho-L-serine + 2-Oxoglutarate <=> 3-Phosphonooxypyruvate + L-Glutamate (R04173, EC 2.6.1.52). Catalysed by phosphoserine aminotransferase: serC (EGM51_17655).
* L-Cystathionine <=> L-Cysteine. L-Cystathionine + H2O <=> L-Cysteine + Ammonia + 2-Oxobutanoate (R01001, EC 4.4.1.1). Catalysed by cystathionine gamma-lyase: EGM51_16970.
* L-Cystathionine <=> L-Homocysteine. L-Cystathionine + H2O <=> L-Homocysteine + Ammonia + Pyruvate (R01286, EC 4.4.1.13). Catalysed by cysteine-S-conjugate beta-lyase: EGM51_11825.
* L-Homocysteine <=> L-Methionine. 5-Methyltetrahydrofolate + L-Homocysteine <=> Tetrahydrofolate + L-Methionine (R00946, EC 2.1.1.13). Catalysed by 5-methyltetrahydrofolate--homocysteine methyltransferase: metH (EGM51_10770), EGM51_11285; methionine synthase / methylenetetrahydrofolate reductase (NADH): EGM51_10775.
* 2-(2'-Methylthio)ethylmalic acid <=> 3-(2'-Methylthio)ethylmalic acid (R08620, EC 4.2.1.170). Catalysed by 3-isopropylmalate/(R)-2-methylmalate dehydratase large subunit: leuC.
* 2-Oxo-5-methylthiopentanoic acid <=> Homomethionine. 2-Oxo-5-methylthiopentanoic acid + L-Amino acid <=> Homomethionine + 2-Oxo acid (R08622, EC 2.6.1.-). Catalysed by branched-chain amino acid aminotransferase: ilvE.
* L-Homocysteine <=> L-Methionine. 5-Methyltetrahydropteroyltri-L-glutamate + L-Homocysteine <=> Tetrahydropteroyltri-L-glutamate + L-Methionine (R04405, EC 2.1.1.14). Catalysed by 5-methyltetrahydropteroyltriglutamate--homocysteine methyltransferase: metE (EGM51_17350).
* D-Glycerate <=> 2-Phospho-D-glycerate. D-Glycerate + ATP <=> 2-Phospho-D-glycerate + ADP (R08572, EC 2.7.1.165). Catalysed by glycerate 2-kinase: EGM51_10225.
* 2-Phospho-D-glycerate <=> Phosphoenolpyruvate. 2-Phospho-D-glycerate <=> Phosphoenolpyruvate + H2O (R00658, EC 4.2.1.11). Catalysed by enolase 1/2/3: EGM51_16420.
* 2-Phospho-D-glycerate <=> 3-Phospho-D-glycerate (R01518, EC 5.4.2.12). Catalysed by 2,3-bisphosphoglycerate-independent phosphoglycerate mutase: EGM51_03375, EGM51_07170; 2,3-bisphosphoglycerate-independent phosphoglycerate mutase: EGM51_17035.
* Ammonia <=> L-Glutamine. L-Glutamine + H2O <=> L-Glutamate + Ammonia (R00256, EC 3.5.1.2, 6.3.5.5). Catalysed by glutaminase: EGM51_00795; carbamoyl-phosphate synthase large subunit: carB; carbamoyl-phosphate synthase small subunit: carA; phosphoribosylformylglycinamidine synthase subunit PurQ / glutaminase: EGM51_05710.
* L-Proline <=> (S)-1-Pyrroline-5-carboxylate. L-Proline + NAD+ <=> (S)-1-Pyrroline-5-carboxylate + NADH + H+ (R01248, EC 1.5.1.2). Catalysed by pyrroline-5-carboxylate reductase: EGM51_15275.
* L-Proline <=> (S)-1-Pyrroline-5-carboxylate. L-Proline + NADP+ <=> (S)-1-Pyrroline-5-carboxylate + NADPH + H+ (R01251, EC 1.5.1.2). Catalysed by pyrroline-5-carboxylate reductase: EGM51_15275.
* ATP + Glycerol <=> ADP + sn-Glycerol 3-phosphate (R00847, EC 2.7.1.30). Catalysed by glycerol kinase: glpK (EGM51_04255).
* Phosphatidate <=> CDP-diacylglycerol. CTP + Phosphatidate <=> Diphosphate + CDP-diacylglycerol (R01799, EC 2.7.7.41). Catalysed by phosphatidate cytidylyltransferase: EGM51_02275, EGM51_13910.
* Phosphatidate <=> 1-Acyl-sn-glycerol 3-phosphate. Phosphatidate + CoA <=> 1-Acyl-sn-glycerol 3-phosphate + Acyl-CoA (R02241, EC 2.3.1.51). Catalysed by 1-acyl-sn-glycerol-3-phosphate acyltransferase: EGM51_05870.
* L-Glutamate 5-semialdehyde <=> L-Glutamyl 5-phosphate. L-Glutamate 5-semialdehyde + Orthophosphate + NADP+ <=> L-Glutamyl 5-phosphate + NADPH + H+ (R03313, EC 1.2.1.41). Catalysed by glutamate-5-semialdehyde dehydrogenase: EGM51_15990.
* N-Acetyl-L-glutamate 5-semialdehyde <=> N-Acetyl-L-glutamate 5-phosphate. N-Acetyl-L-glutamate 5-semialdehyde + Orthophosphate + NADP+ <=> N-Acetyl-L-glutamate 5-phosphate + NADPH + H+ (R03443, EC 1.2.1.38). Catalysed by N-acetyl-gamma-glutamyl-phosphate reductase: EGM51_04250.
* sn-Glycerol 3-phosphate <=> Glycerone phosphate. sn-Glycerol 3-phosphate + NAD+ <=> Glycerone phosphate + NADH + H+ (R00842, EC 1.1.1.94). Catalysed by glycerol-3-phosphate dehydrogenase (NAD(P)+): EGM51_08720.
* sn-Glycerol 3-phosphate <=> Glycerone phosphate. sn-Glycerol 3-phosphate + NADP+ <=> Glycerone phosphate + NADPH + H+ (R00844, EC 1.1.1.94). Catalysed by glycerol-3-phosphate dehydrogenase (NAD(P)+): EGM51_08720.
* sn-Glycerol 3-phosphate <=> Glycerone phosphate. sn-Glycerol 3-phosphate + FAD <=> Glycerone phosphate + FADH2 (R00848, EC 1.1.5.3). Catalysed by glycerol-3-phosphate dehydrogenase: EGM51_17340.
* sn-Glycerol 3-phosphate <=> 1-Acyl-sn-glycerol 3-phosphate. Acyl phosphate + sn-Glycerol 3-phosphate <=> 1-Acyl-sn-glycerol 3-phosphate + Orthophosphate (R12241, EC 2.3.1.275). Catalysed by acyl phosphate:glycerol-3-phosphate acyltransferase: plsY (EGM51_08725), EGM51_13785.
* D-Ribulose 5-phosphate <=> D-Xylulose 5-phosphate (R01529, EC 5.1.3.1). Catalysed by ribulose-phosphate 3-epimerase: rpe (EGM51_17065).
* 2-Polyprenyl-6-methoxy-1,4-benzoquinone <=> 2-Polyprenyl-3-methyl-6-methoxy-1,4-benzoquinone. 2-Polyprenyl-6-methoxy-1,4-benzoquinone + S-Adenosyl-L-methionine <=> 2-Polyprenyl-3-methyl-6-methoxy-1,4-benzoquinone + S-Adenosyl-L-homocysteine (R08774). Catalysed by demethylmenaquinone methyltransferase / 2-methoxy-6-polyprenyl-1,4-benzoquinol methylase: ubiE.
* D-Fructose 6-phosphate <=> D-Fructose 1,6-bisphosphate. ATP + D-Fructose 6-phosphate <=> ADP + D-Fructose 1,6-bisphosphate (R00756, EC 2.7.1.11). Catalysed by 6-phosphofructokinase 1: EGM51_13735, EGM51_16775; ATP-dependent phosphofructokinase / diphosphate-dependent phosphofructokinase: EGM51_06525.
* D-Fructose 1,6-bisphosphate <=> Glycerone phosphate + D-Glyceraldehyde 3-phosphate (R01068, EC 4.1.2.13). Catalysed by fructose-bisphosphate aldolase, class II: EGM51_06160, fbaA (EGM51_17680).
* D-Glyceraldehyde 3-phosphate <=> Glycerone phosphate (R01015, EC 5.3.1.1). Catalysed by triosephosphate isomerase (TIM): EGM51_07565.
* D-Glyceraldehyde 3-phosphate <=> 3-Phospho-D-glyceroyl phosphate. D-Glyceraldehyde 3-phosphate + Orthophosphate + NAD+ <=> 3-Phospho-D-glyceroyl phosphate + NADH + H+ (R01061, EC 1.2.1.12). Catalysed by glyceraldehyde 3-phosphate dehydrogenase (phosphorylating): gap (EGM51_09020).
* D-Glyceraldehyde 3-phosphate + D-Fructose 6-phosphate <=> D-Erythrose 4-phosphate + D-Xylulose 5-phosphate. D-Fructose 6-phosphate + D-Glyceraldehyde 3-phosphate <=> D-Erythrose 4-phosphate + D-Xylulose 5-phosphate (R01067, EC 2.2.1.1). Catalysed by transketolase: tkt (EGM51_07850).
* D-Glyceraldehyde 3-phosphate + Sedoheptulose 7-phosphate <=> D-Xylulose 5-phosphate + D-Ribose 5-phosphate. Sedoheptulose 7-phosphate + D-Glyceraldehyde 3-phosphate <=> D-Ribose 5-phosphate + D-Xylulose 5-phosphate (R01641, EC 2.2.1.1). Catalysed by transketolase: tkt.
* D-Ribose 5-phosphate <=> 5-Phospho-alpha-D-ribose 1-diphosphate. ATP + D-Ribose 5-phosphate <=> AMP + 5-Phospho-alpha-D-ribose 1-diphosphate (R01049, EC 2.7.6.1). Catalysed by ribose-phosphate pyrophosphokinase: EGM51_17115.
* D-Fructose 6-phosphate <=> D-Fructose 1,6-bisphosphate. Diphosphate + D-Fructose 6-phosphate <=> Orthophosphate + D-Fructose 1,6-bisphosphate (R00764, EC 2.7.1.90). Catalysed by ATP-dependent phosphofructokinase / diphosphate-dependent phosphofructokinase: EGM51_06525.
* 2-Oxoadipate <=> Glutaryl-CoA. 2-Oxoadipate + CoA + NAD+ <=> Glutaryl-CoA + CO2 + NADH + H+ (R01933, EC 1.2.1.-). Catalysed by dihydrolipoyl dehydrogenase: lpdA.
* Indole <=> L-Tryptophan. L-Serine + Indole <=> L-Tryptophan + H2O (R00674, EC 4.2.1.20). Catalysed by tryptophan synthase alpha chain: EGM51_07215; tryptophan synthase beta chain: trpB.
* Urea-1-carboxylate <=> CO2. Urea-1-carboxylate + H2O <=> 2 CO2 + 2 Ammonia (R00005, EC 3.5.1.54). Catalysed by allophanate hydrolase: atzF (EGM51_16875).
* L-Arginine <=> Agmatine. L-Arginine <=> Agmatine + CO2 (R00566, EC 4.1.1.19). Catalysed by arginine decarboxylase: speA (EGM51_16980).
* Agmatine <=> N-Carbamoylputrescine. Agmatine + H2O <=> N-Carbamoylputrescine + Ammonia (R01416, EC 3.5.3.12). Catalysed by agmatine deiminase: EGM51_14040, EGM51_16915.
* Agmatine <=> N1-[(S)-3-amino-3-carboxypropyl]agmatine. N1-[(S)-3-amino-3-carboxypropyl]agmatine + NADP+ + H2O <=> Agmatine + L-Aspartate 4-semialdehyde + NADPH + H+ (R13291, EC 1.5.1.55). Catalysed by carboxyaminopropylagmatine dehydrogenase: EGM51_16950.
* N1-[(S)-3-amino-3-carboxypropyl]agmatine <=> N1-(3-Aminopropyl)agmatine. N1-[(S)-3-amino-3-carboxypropyl]agmatine <=> N1-(3-Aminopropyl)agmatine + CO2 (R13284, EC 4.1.1.127). Catalysed by carboxyaminopropylagmatine decarboxylase: nspC (EGM51_16945).
* Prephenate <=> 3-(4-Hydroxyphenyl)pyruvate. Prephenate + NAD+ <=> 3-(4-Hydroxyphenyl)pyruvate + CO2 + NADH + H+ (R01728, EC 1.3.1.12). Catalysed by cyclohexadieny/prephenate dehydrogenase: EGM51_05885.
* Isocitrate <=> Oxalosuccinate. Isocitrate + NADP+ <=> Oxalosuccinate + NADPH + H+ (R01899, EC 1.1.1.42). Catalysed by isocitrate dehydrogenase: EGM51_01575, EGM51_04225.
* Oxalosuccinate <=> 2-Oxoglutarate. Oxalosuccinate <=> 2-Oxoglutarate + CO2 (R00268, EC 1.1.1.42). Catalysed by isocitrate dehydrogenase: EGM51_01575, EGM51_04225.
* (S)-Malate <=> Fumarate. (S)-Malate <=> Fumarate + H2O (R01082, EC 4.2.1.2). Catalysed by fumarate hydratase, class I: EGM51_12065.
* D-Glucose 1-phosphate <=> alpha-D-Glucose 6-phosphate (R00959, EC 5.4.2.2). Catalysed by phosphoglucomutase: EGM51_16480.
* alpha-D-Glucose 6-phosphate <=> beta-D-Glucose 6-phosphate (R02739, EC 5.3.1.9). Catalysed by glucose-6-phosphate isomerase: EGM51_03780.
* beta-D-Glucose 6-phosphate <=> D-Glucono-1,5-lactone 6-phosphate. beta-D-Glucose 6-phosphate + NADP+ <=> D-Glucono-1,5-lactone 6-phosphate + NADPH + H+ (R02736, EC 1.1.1.363, 1.1.1.49). Catalysed by glucose-6-phosphate 1-dehydrogenase: zwf (EGM51_01590).
* D-Glucono-1,5-lactone 6-phosphate <=> 6-Phospho-D-gluconate. D-Glucono-1,5-lactone 6-phosphate + H2O <=> 6-Phospho-D-gluconate (R02035, EC 3.1.1.31). Catalysed by 6-phosphogluconolactonase: EGM51_03630; 6-phosphogluconolactonase: EGM51_10800.
* 6-Phospho-D-gluconate <=> D-Ribulose 5-phosphate. 6-Phospho-D-gluconate + NADP+ <=> D-Ribulose 5-phosphate + CO2 + NADPH + H+ (R01528, EC 1.1.1.44). Catalysed by 6-phosphogluconate dehydrogenase: gnd (EGM51_09720).
* 6-Phospho-D-gluconate <=> D-Ribulose 5-phosphate. 6-Phospho-D-gluconate + NAD+ <=> D-Ribulose 5-phosphate + CO2 + NADH + H+ (R10221, EC 1.1.1.343). Catalysed by 6-phosphogluconate dehydrogenase: gnd.
* beta-D-Glucose 6-phosphate <=> D-Glucono-1,5-lactone 6-phosphate. beta-D-Glucose 6-phosphate + NAD+ <=> D-Glucono-1,5-lactone 6-phosphate + NADH + H+ (R10907, EC 1.1.1.363). Catalysed by glucose-6-phosphate 1-dehydrogenase: zwf.
* alpha-D-Glucose 6-phosphate <=> beta-D-Fructose 6-phosphate (R02740, EC 5.3.1.9). Catalysed by glucose-6-phosphate isomerase: EGM51_03780.
* alpha-D-Glucose 6-phosphate <=> D-Fructose 6-phosphate (R13199, EC 5.3.1.9). Catalysed by glucose-6-phosphate isomerase: EGM51_03780.
* D-Glucose 1-phosphate <=> D-Glucose 6-phosphate (R08639, EC 5.4.2.2). Catalysed by phosphoglucomutase: EGM51_16480.
* D-Glucose 6-phosphate <=> D-Glucose. ATP + D-Glucose <=> ADP + D-Glucose 6-phosphate (R00299, EC 2.7.1.1). Catalysed by hexokinase: EGM51_09285, EGM51_09290.
* D-Glucose 6-phosphate <=> D-Fructose 6-phosphate (R00771, EC 5.3.1.9). Catalysed by glucose-6-phosphate isomerase: EGM51_03780.
* 1D-myo-Inositol 3-phosphate <=> myo-Inositol. 1D-myo-Inositol 3-phosphate + H2O <=> myo-Inositol + Orthophosphate (R01187, EC 3.1.3.25). Catalysed by myo-inositol-1(or 4)-monophosphatase: EGM51_15170, EGM51_16390.
* Starch <=> D-Glucose 1-phosphate. Starch + Orthophosphate <=> Amylose + D-Glucose 1-phosphate (R02111, EC 2.4.1.1). Catalysed by glycogen phosphorylase: EGM51_05185.
* L-Homoserine <=> O-Succinyl-L-homoserine. Succinyl-CoA + L-Homoserine <=> CoA + O-Succinyl-L-homoserine (R01777, EC 2.3.1.46). Catalysed by homoserine O-succinyltransferase/O-acetyltransferase: metA (EGM51_14520).
* O-Succinyl-L-homoserine <=> Succinate + L-Cystathionine. O-Succinyl-L-homoserine + L-Cysteine <=> L-Cystathionine + Succinate (R03260, EC 2.5.1.48). Catalysed by cystathionine gamma-synthase: EGM51_16965.
* Succinate <=> Succinyl-CoA. ATP + Succinate + CoA <=> ADP + Orthophosphate + Succinyl-CoA (R00405, EC 6.2.1.5). Catalysed by succinyl-CoA synthetase alpha subunit: sucD (EGM51_13960); succinyl-CoA synthetase beta subunit: EGM51_13965.
* Succinate <=> Fumarate. Quinone + Succinate <=> Hydroquinone + Fumarate (R02164, EC 1.3.5.1). Catalysed by succinate dehydrogenase flavoprotein subunit: EGM51_13975; succinate dehydrogenase iron-sulfur subunit: EGM51_13970; succinate dehydrogenase cytochrome b subunit: EGM51_13980.
* L-Threonine <=> 2-Oxobutanoate. L-Threonine <=> 2-Oxobutanoate + Ammonia (R00996, EC 4.3.1.19). Catalysed by threonine dehydratase: EGM51_13310.
* Fe-coproporphyrin III <=> Coproporphyrin III. Fe-coproporphyrin III + 2 H+ <=> Coproporphyrin III + Fe2+ (R11329, EC 4.99.1.9). Catalysed by protoporphyrin/coproporphyrin ferrochelatase: EGM51_12940.
* Aminofructose 6-phosphate <=> Iminoerythrose 4-phosphate. Aminofructose 6-phosphate + D-Ribose 5-phosphate <=> Iminoerythrose 4-phosphate + Sedoheptulose 7-phosphate (R06590, EC 2.2.1.1). Catalysed by transketolase: tkt.
* AMP <=> ADP. ATP + AMP <=> 2 ADP (R00127, EC 2.7.4.3). Catalysed by adenylate kinase: EGM51_10335, EGM51_16485.
* IMP <=> 1-(5'-Phosphoribosyl)-5-formamido-4-imidazolecarboxamide. IMP + H2O <=> 1-(5'-Phosphoribosyl)-5-formamido-4-imidazolecarboxamide (R01127, EC 3.5.4.10). Catalysed by phosphoribosylaminoimidazolecarboxamide formyltransferase / IMP cyclohydrolase: purH (EGM51_11115).
* IMP <=> Xanthosine 5'-phosphate. IMP + NAD+ + H2O <=> Xanthosine 5'-phosphate + NADH + H+ (R01130, EC 1.1.1.205). Catalysed by IMP dehydrogenase: guaB (EGM51_06960).
* Xanthosine 5'-phosphate <=> Xanthine. Xanthosine 5'-phosphate + Diphosphate <=> Xanthine + 5-Phospho-alpha-D-ribose 1-diphosphate (R02142, EC 2.4.2.8). Catalysed by hypoxanthine phosphoribosyltransferase: hpt (EGM51_10795).
* Xanthosine 5'-phosphate <=> Xanthosine. Xanthosine 5'-phosphate + H2O <=> Xanthosine + Orthophosphate (R02719, EC 3.1.3.5). Catalysed by 5'-nucleotidase: EGM51_17860; 5'/3'-nucleotidase: surE (EGM51_02400).
* Xanthosine <=> Xanthine. Xanthosine + Orthophosphate <=> Xanthine + alpha-D-Ribose 1-phosphate (R02297, EC 2.4.2.1). Catalysed by purine-nucleoside phosphorylase: EGM51_08655.
* Sulfate <=> Adenylyl sulfate. ATP + Sulfate <=> Diphosphate + Adenylyl sulfate (R00529, EC 2.7.7.4). Catalysed by bifunctional enzyme CysN/CysC: cysN (EGM51_08065); sulfate adenylyltransferase subunit 2: cysD (EGM51_08075).
* L-Asparagine <=> L-Aspartate. ATP + L-Aspartate + L-Glutamine + H2O <=> AMP + Diphosphate + L-Asparagine + L-Glutamate (R00578, EC 6.3.5.4). Catalysed by asparagine synthase (glutamine-hydrolysing): asnB (EGM51_08370).
* Ethanol <=> Acetaldehyde. Ethanol + NADP+ <=> Acetaldehyde + NADPH + H+ (R00746, EC 1.1.1.2). Catalysed by alcohol dehydrogenase (NADP+): EGM51_07885.
* 5-Phosphoribosylamine <=> 5-Phospho-alpha-D-ribose 1-diphosphate. 5-Phosphoribosylamine + Diphosphate + L-Glutamate <=> L-Glutamine + 5-Phospho-alpha-D-ribose 1-diphosphate + H2O (R01072, EC 2.4.2.14). Catalysed by amidophosphoribosyltransferase: EGM51_01190, EGM51_07280.
* L-Leucine <=> 4-Methyl-2-oxopentanoate. L-Leucine + 2-Oxoglutarate <=> 4-Methyl-2-oxopentanoate + L-Glutamate (R01090, EC 2.6.1.42). Catalysed by branched-chain amino acid aminotransferase: ilvE.
* alpha-D-Glucose <=> beta-D-Glucose (R01602, EC 5.1.3.3). Catalysed by aldose 1-epimerase: EGM51_03230, EGM51_11965, EGM51_15645.
* beta-D-Glucose <=> beta-D-Glucose 6-phosphate. ATP + beta-D-Glucose <=> ADP + beta-D-Glucose 6-phosphate (R01600, EC 2.7.1.1). Catalysed by hexokinase: EGM51_09285, EGM51_09290.
* alpha-D-Glucose <=> alpha-D-Glucose 6-phosphate. ATP + alpha-D-Glucose <=> ADP + alpha-D-Glucose 6-phosphate (R01786, EC 2.7.1.1). Catalysed by hexokinase: EGM51_09285, EGM51_09290.
* N-Acetylornithine <=> N-Acetyl-L-glutamate 5-semialdehyde. N-Acetylornithine + 2-Oxoglutarate <=> N-Acetyl-L-glutamate 5-semialdehyde + L-Glutamate (R02283, EC 2.6.1.11). Catalysed by acetylornithine/N-succinyldiaminopimelate aminotransferase: EGM51_11385.
* Prunasin <=> Mandelonitrile. Prunasin + H2O <=> Mandelonitrile + D-Glucose (R02558, EC 3.2.1.21). Catalysed by beta-glucosidase: EGM51_05555; beta-glucosidase: EGM51_14205.
* (R,R)-Butane-2,3-diol <=> (R)-Acetoin. (R,R)-Butane-2,3-diol + NAD+ <=> (R)-Acetoin + NADH + H+ (R02946, EC 1.1.1.4). Catalysed by (R,R)-butanediol dehydrogenase / meso-butanediol dehydrogenase / diacetyl reductase: EGM51_00290.
* Prunasin <=> Amygdalin. Prunasin + D-Glucose <=> Amygdalin + H2O (R02985, EC 3.2.1.21). Catalysed by beta-glucosidase: EGM51_05555; beta-glucosidase: EGM51_14205.
* 5-Phosphoribosylamine <=> 5'-Phosphoribosylglycinamide. ATP + 5-Phosphoribosylamine + Glycine <=> ADP + Orthophosphate + 5'-Phosphoribosylglycinamide (R04144, EC 6.3.4.13). Catalysed by phosphoribosylamine---glycine ligase: purD (EGM51_02845).
* 5'-Phosphoribosylglycinamide <=> 5'-Phosphoribosyl-N-formylglycinamide. 10-Formyltetrahydrofolate + 5'-Phosphoribosylglycinamide <=> Tetrahydrofolate + 5'-Phosphoribosyl-N-formylglycinamide (R04325, EC 2.1.2.2). Catalysed by phosphoribosylglycinamide formyltransferase 1: EGM51_07040.
* 5'-Phosphoribosyl-N-formylglycinamide <=> 2-(Formamido)-N1-(5'-phosphoribosyl)acetamidine. ATP + 5'-Phosphoribosyl-N-formylglycinamide + L-Glutamine + H2O <=> ADP + Orthophosphate + 2-(Formamido)-N1-(5'-phosphoribosyl)acetamidine + L-Glutamate (R04463, EC 6.3.5.3). Catalysed by phosphoribosylformylglycinamidine synthase subunit PurQ / glutaminase: EGM51_05710; phosphoribosylformylglycinamidine synthase subunit PurSL: EGM51_11090.
* 2-(Formamido)-N1-(5'-phosphoribosyl)acetamidine <=> Aminoimidazole ribotide. ATP + 2-(Formamido)-N1-(5'-phosphoribosyl)acetamidine <=> ADP + Orthophosphate + Aminoimidazole ribotide (R04208, EC 6.3.3.1). Catalysed by phosphoribosylformylglycinamidine cyclo-ligase: EGM51_06435.
* 5-Carboxyamino-1-(5-phospho-D-ribosyl)imidazole <=> 1-(5-Phospho-D-ribosyl)-5-amino-4-imidazolecarboxylate (R07405, EC 5.4.99.18). Catalysed by 5-(carboxyamino)imidazole ribonucleotide mutase: purE (EGM51_02850).
* 1-(5-Phospho-D-ribosyl)-5-amino-4-imidazolecarboxylate <=> 1-(5'-Phosphoribosyl)-5-amino-4-(N-succinocarboxamide)-imidazole. ATP + 1-(5-Phospho-D-ribosyl)-5-amino-4-imidazolecarboxylate + L-Aspartate <=> ADP + Orthophosphate + 1-(5'-Phosphoribosyl)-5-amino-4-(N-succinocarboxamide)-imidazole (R04591, EC 6.3.2.6). Catalysed by phosphoribosylaminoimidazole-succinocarboxamide synthase: EGM51_04485.
* 1-(5'-Phosphoribosyl)-5-amino-4-(N-succinocarboxamide)-imidazole <=> 1-(5'-Phosphoribosyl)-5-amino-4-imidazolecarboxamide. 1-(5'-Phosphoribosyl)-5-amino-4-(N-succinocarboxamide)-imidazole <=> Fumarate + 1-(5'-Phosphoribosyl)-5-amino-4-imidazolecarboxamide (R04559, EC 4.3.2.2). Catalysed by adenylosuccinate lyase: EGM51_11075.
* 1-(5'-Phosphoribosyl)-5-amino-4-imidazolecarboxamide <=> 1-(5'-Phosphoribosyl)-5-formamido-4-imidazolecarboxamide. 10-Formyltetrahydrofolate + 1-(5'-Phosphoribosyl)-5-amino-4-imidazolecarboxamide <=> Tetrahydrofolate + 1-(5'-Phosphoribosyl)-5-formamido-4-imidazolecarboxamide (R04560, EC 2.1.2.3). Catalysed by phosphoribosylaminoimidazolecarboxamide formyltransferase / IMP cyclohydrolase: purH.
* 2-Octaprenyl-6-methoxy-1,4-benzoquinone <=> 2-Octaprenyl-3-methyl-6-methoxy-1,4-benzoquinone. 2-Octaprenyl-6-methoxy-1,4-benzoquinone + S-Adenosyl-L-methionine <=> 2-Octaprenyl-3-methyl-6-methoxy-1,4-benzoquinone + S-Adenosyl-L-homocysteine (R04990). Catalysed by demethylmenaquinone methyltransferase / 2-methoxy-6-polyprenyl-1,4-benzoquinol methylase: ubiE.
* Lathosterol <=> 7-Dehydrocholesterol. Lathosterol + 2 Ferrocytochrome b5 + Oxygen + 2 H+ <=> 7-Dehydrocholesterol + 2 Ferricytochrome b5 + 2 H2O (R07215, EC 1.14.19.20). Catalysed by Delta7-sterol 5-desaturase: EGM51_06190.
* meso-2,3-Butanediol <=> (S)-Acetoin. meso-2,3-Butanediol + NAD+ <=> (S)-Acetoin + NADH + H+ (R10504, EC 1.1.1.-). Catalysed by (R,R)-butanediol dehydrogenase / meso-butanediol dehydrogenase / diacetyl reductase: EGM51_00290.
* UDP-glucose <=> D-Glucose 1-phosphate. UTP + D-Glucose 1-phosphate <=> Diphosphate + UDP-glucose (R00289, EC 2.7.7.64). Catalysed by UDP-sugar pyrophosphorylase: EGM51_17175.
* D-Fructose <=> D-Fructose 6-phosphate. ATP + D-Fructose <=> ADP + D-Fructose 6-phosphate (R00760, EC 2.7.1.1, 2.7.1.4). Catalysed by hexokinase: EGM51_09285, EGM51_09290; fructokinase: EGM51_11755.
* Sucrose <=> D-Fructose. Sucrose + H2O <=> D-Fructose + D-Glucose (R00801, EC 3.2.1.20). Catalysed by alpha-glucosidase: EGM51_14400.
* (S)-3-Methyl-2-oxopentanoic acid + Enzyme N6-(lipoyl)lysine <=> [Dihydrolipoyllysine-residue (2-methylpropanoyl)transferase] S-(2-methylbutanoyl)dihydrolipoyllysine + CO2 (R04225, EC 1.2.4.4). Catalysed by 2-oxoisovalerate dehydrogenase E1 component: EGM51_15505.
* Episterol + 2 Ferrocytochrome b5 + Oxygen + 2 H+ <=> 5,7,24(28)-Ergostatrienol + 2 Ferricytochrome b5 + 2 H2O (R07505). Catalysed by Delta7-sterol 5-desaturase: EGM51_06190.
* Enzyme N6-(dihydrolipoyl)lysine + NAD+ <=> Enzyme N6-(lipoyl)lysine + NADH + H+ (R07618, EC 1.8.1.4). Catalysed by dihydrolipoyl dehydrogenase: lpdA.

Other genes on the map:
* plsX (EGM51_03540): phosphate acyltransferase PlsX [K03621; EC 2.3.1.274]
* EGM51_14060: carbon-nitrogen hydrolase [K12251; EC 3.5.1.53]

Modules complete in this genome:
* Lysine biosynthesis, DAP aminotransferase pathway, aspartate => lysine (M00527)
* Valine/isoleucine biosynthesis, pyruvate => valine / 2-oxobutanoate => isoleucine (M00019)
* Cysteine biosynthesis, serine => cysteine (M00021)
* Tryptophan biosynthesis, chorismate => tryptophan (M00023)
* C10-C20 isoprenoid biosynthesis, bacteria (M00364)
* Leucine biosynthesis, 2-oxoisovalerate => 2-oxoisocaproate (M00432)
* dTDP-L-Rha biosynthesis, Glc-1P => dTDP-L-Rha (M00793)
